Pathway: D-Amino acid metabolism - Xanthomonas oryzae pv. oryzae PXO99A
KEGG pathway xop00470
Organism: Xanthomonas oryzae pv. oryzae PXO99A (Prokaryotes > Bacteria > other Gammaproteobacteria > Xanthomonas)
Genes are placed on KEGG's reference pathway by orthology. The organism may not use every step.
Class: Metabolism > Metabolism of other amino acids

Hydroxyproline degradation, trans-4-hydroxy-L-proline => 2-oxoglutarate (module M00948, complete in this genome)
1. Hydroxyproline <=> cis-4-Hydroxy-D-proline (R03296, EC 5.1.1.8). Catalysed by 4-hydroxyproline epimerase: PXO_01435.
2. cis-4-Hydroxy-D-proline => 1-Pyrroline-4-hydroxy-2-carboxylate. cis-4-Hydroxy-D-proline + Acceptor <=> 1-Pyrroline-4-hydroxy-2-carboxylate + Reduced acceptor (R11428, EC 1.5.99.-). Catalysed by D-hydroxyproline dehydrogenase subunit beta: PXO_01436; D-hydroxyproline dehydrogenase subunit alpha: PXO_01438; D-hydroxyproline dehydrogenase subunit gamma: PXO_01437.
3. 1-Pyrroline-4-hydroxy-2-carboxylate => 2,5-Dioxopentanoate. 1-Pyrroline-4-hydroxy-2-carboxylate + H2O <=> 2,5-Dioxopentanoate + Ammonia (R02280, EC 3.5.4.22). Catalysed by 1-pyrroline-4-hydroxy-2-carboxylate deaminase: PXO_01439.
4. 2,5-Dioxopentanoate => 2-Oxoglutarate. 2,5-Dioxopentanoate + NADP+ + H2O <=> 2-Oxoglutarate + NADPH + H+ (R00264, EC 1.2.1.26). Catalysed by 2,5-dioxopentanoate dehydrogenase: PXO_01440.

Further reactions
* L-Alanine <=> D-Alanine (R00401, EC 5.1.1.1). Catalysed by alanine racemase: alr (PXO_03074).
* D-Alanine => D-Alanyl-D-alanine. ATP + 2 D-Alanine <=> ADP + Orthophosphate + D-Alanyl-D-alanine (R01150, EC 6.3.2.4). Catalysed by D-alanine-D-alanine ligase: PXO_04365.
* D-Phenylalanine => Phenylpyruvate. D-Phenylalanine + H2O + Quinone <=> Phenylpyruvate + Ammonia + Hydroquinone (R01374, EC 1.4.5.1). Catalysed by D-amino-acid dehydrogenase: PXO_01910, PXO_03073.
* LL-2,6-Diaminoheptanedioate <=> meso-2,6-Diaminoheptanedioate (R02735, EC 5.1.1.7). Catalysed by diaminopimelate epimerase: dapF (PXO_04124).
* meso-2,6-Diaminoheptanedioate => L-Lysine. meso-2,6-Diaminoheptanedioate <=> L-Lysine + CO2 (R00451, EC 4.1.1.20). Catalysed by diaminopimelate decarboxylase: PXO_01927; bifunctional diaminopimelate decarboxylase / aspartate kinase: PXO_02010.

Other genes on the map
* PXO_02772: D-alanine--D-alanine ligase

Modules complete in this genome
* Hydroxyproline degradation, trans-4-hydroxy-L-proline => 2-oxoglutarate (M00948)
